Metabolic pathways - Ectopseudomonas hydrolytica (part 2 of 7)
KEGG pathway phf01100
Organism: Ectopseudomonas hydrolytica (Prokaryotes > Bacteria > other Gammaproteobacteria > Ectopseudomonas)
Projected from a reference pathway through KEGG orthologs, so not all of it need apply to this organism.
Only part of this genome's gene assignments is listed here.

Pimeloyl-ACP biosynthesis, BioC-BioH pathway, malonyl-ACP => pimeloyl-ACP (module M00572, complete in this genome):
Step 4: 3-Hydroxyglutaryl-[acp] methyl ester <=> Enoylglutaryl-[acp] methyl ester. 3-Hydroxyglutaryl-[acp] methyl ester <=> Enoylglutaryl-[acp] methyl ester + H2O (R10117, EC 4.2.1.59). Catalysed by 3-hydroxyacyl-[acyl-carrier-protein] dehydratase: fabZ.
Step 5: Enoylglutaryl-[acp] methyl ester <=> Glutaryl-[acp] methyl ester. Enoylglutaryl-[acp] methyl ester + NADPH + H+ <=> Glutaryl-[acp] methyl ester + NADP+ (R10118, EC 1.3.1.10). Catalysed by enoyl-[acyl-carrier protein] reductase I: fabI.
Step 6: Glutaryl-[acp] methyl ester <=> 3-Ketopimeloyl-[acp] methyl ester. Glutaryl-[acp] methyl ester + Malonyl-[acyl-carrier protein] <=> 3-Ketopimeloyl-[acp] methyl ester + CO2 + Acyl-carrier protein (R10119, EC 2.3.1.179, 2.3.1.41). Catalysed by 3-oxoacyl-[acyl-carrier-protein] synthase I: fabB, NLY38_12175; 3-oxoacyl-[acyl-carrier-protein] synthase II: fabF.
Step 7: 3-Ketopimeloyl-[acp] methyl ester <=> 3-Hydroxypimeloyl-[acp] methyl ester. 3-Ketopimeloyl-[acp] methyl ester + NADPH + H+ <=> 3-Hydroxypimeloyl-[acp] methyl ester + NADP+ (R10120, EC 1.1.1.100). Catalysed by 3-oxoacyl-[acyl-carrier protein] reductase: NLY38_03720, NLY38_06125, NLY38_11305, NLY38_11410, fabG, NLY38_20895.
Step 8: 3-Hydroxypimeloyl-[acp] methyl ester <=> Enoylpimeloyl-[acp] methyl ester. 3-Hydroxypimeloyl-[acp] methyl ester <=> Enoylpimeloyl-[acp] methyl ester + H2O (R10121, EC 4.2.1.59). Catalysed by 3-hydroxyacyl-[acyl-carrier-protein] dehydratase: fabZ.
Step 9: Enoylpimeloyl-[acp] methyl ester <=> Pimeloyl-[acyl-carrier protein] methyl ester. Enoylpimeloyl-[acp] methyl ester + NADPH + H+ <=> Pimeloyl-[acyl-carrier protein] methyl ester + NADP+ (R10122, EC 1.3.1.10). Catalysed by enoyl-[acyl-carrier protein] reductase I: fabI.
Step 10: Pimeloyl-[acyl-carrier protein] methyl ester <=> Pimeloyl-[acyl-carrier protein]. Reaction R09725.

Riboflavin biosynthesis, plants and bacteria, GTP => riboflavin/FMN/FAD (module M00125, complete in this genome):
Step 1: GTP <=> 2,5-Diamino-6-(5-phospho-D-ribosylamino)pyrimidin-4(3H)-one. GTP + 4 H2O <=> Formate + 2,5-Diamino-6-(5-phospho-D-ribosylamino)pyrimidin-4(3H)-one + 2 Orthophosphate (R00425, EC 3.5.4.25). Catalysed by GTP cyclohydrolase II: ribA (NLY38_21660); 3,4-dihydroxy 2-butanone 4-phosphate synthase / GTP cyclohydrolase II: ribBA (NLY38_21695).
Step 2: 2,5-Diamino-6-(5-phospho-D-ribosylamino)pyrimidin-4(3H)-one <=> 5-Amino-6-(5'-phosphoribosylamino)uracil. 2,5-Diamino-6-(5-phospho-D-ribosylamino)pyrimidin-4(3H)-one + H2O <=> 5-Amino-6-(5'-phosphoribosylamino)uracil + Ammonia (R03459, EC 3.5.4.26). Catalysed by diaminohydroxyphosphoribosylaminopyrimidine deaminase / 5-amino-6-(5-phosphoribosylamino)uracil reductase: ribD (NLY38_21705).
Step 3: 5-Amino-6-(5'-phosphoribosylamino)uracil <=> 5-Amino-6-(5'-phospho-D-ribitylamino)uracil. 5-Amino-6-(5'-phospho-D-ribitylamino)uracil + NADP+ <=> 5-Amino-6-(5'-phosphoribosylamino)uracil + NADPH + H+ (R03458, EC 1.1.1.193). Catalysed by diaminohydroxyphosphoribosylaminopyrimidine deaminase / 5-amino-6-(5-phosphoribosylamino)uracil reductase: ribD.
Step 4: 5-Amino-6-(5'-phospho-D-ribitylamino)uracil <=> 5-Amino-6-(1-D-ribitylamino)uracil. 5-Amino-6-(5'-phospho-D-ribitylamino)uracil + H2O <=> 5-Amino-6-(1-D-ribitylamino)uracil + Orthophosphate (R07280, EC 3.1.3.104). Catalysed by FMN hydrolase / 5-amino-6-(5-phospho-D-ribitylamino)uracil phosphatase: NLY38_01365.
Step 5: New starting compound: D-Ribulose 5-phosphate <=> L-3,4-Dihydroxybutan-2-one 4-phosphate. D-Ribulose 5-phosphate <=> L-3,4-Dihydroxybutan-2-one 4-phosphate + Formate (R07281, EC 4.1.99.12). Catalysed by 3,4-dihydroxy 2-butanone 4-phosphate synthase / GTP cyclohydrolase II: ribBA.
Step 6: 5-Amino-6-(1-D-ribitylamino)uracil + L-3,4-Dihydroxybutan-2-one 4-phosphate <=> 6,7-Dimethyl-8-(D-ribityl)lumazine. 5-Amino-6-(1-D-ribitylamino)uracil + L-3,4-Dihydroxybutan-2-one 4-phosphate <=> 6,7-Dimethyl-8-(D-ribityl)lumazine + 2 H2O + Orthophosphate (R04457, EC 2.5.1.78). Catalysed by 6,7-dimethyl-8-ribityllumazine synthase: ribE (NLY38_21690).
Step 7: 6,7-Dimethyl-8-(D-ribityl)lumazine <=> Riboflavin. Reaction R00066.
Step 8: Riboflavin <=> FMN. ATP + Riboflavin <=> ADP + FMN (R00549, EC 2.7.1.26). Catalysed by riboflavin kinase / FMN adenylyltransferase: ribF (NLY38_04820).
Step 9: FMN <=> FAD. ATP + FMN <=> Diphosphate + FAD (R00161, EC 2.7.7.2). Catalysed by riboflavin kinase / FMN adenylyltransferase: ribF.

Histidine biosynthesis, PRPP => histidine (module M00026, complete in this genome):
Step 1: 5-Phospho-alpha-D-ribose 1-diphosphate <=> 1-(5-Phospho-D-ribosyl)-ATP. 1-(5-Phospho-D-ribosyl)-ATP + Diphosphate <=> ATP + 5-Phospho-alpha-D-ribose 1-diphosphate (R01071, EC 2.4.2.17). Catalysed by ATP phosphoribosyltransferase: hisG (NLY38_04470).
Step 2: 1-(5-Phospho-D-ribosyl)-ATP <=> Phosphoribosyl-AMP. Reaction R04035.
Step 3: Phosphoribosyl-AMP <=> 5-(5-Phospho-D-ribosylaminoformimino)-1-(5-phosphoribosyl)-imidazole-4-carboxamide. Phosphoribosyl-AMP + H2O <=> 5-(5-Phospho-D-ribosylaminoformimino)-1-(5-phosphoribosyl)-imidazole-4-carboxamide (R04037, EC 3.5.4.19). Catalysed by phosphoribosyl-AMP cyclohydrolase: hisI (NLY38_02595).
Step 4: 5-(5-Phospho-D-ribosylaminoformimino)-1-(5-phosphoribosyl)-imidazole-4-carboxamide <=> N-(5'-Phospho-D-1'-ribulosylformimino)-5-amino-1-(5''-phospho-D-ribosyl)-4-imidazolecarboxamide (R04640, EC 5.3.1.16). Catalysed by phosphoribosylformimino-5-aminoimidazole carboxamide ribotide isomerase: hisA (NLY38_23515).
Step 5: N-(5'-Phospho-D-1'-ribulosylformimino)-5-amino-1-(5''-phospho-D-ribosyl)-4-imidazolecarboxamide <=> D-erythro-1-(Imidazol-4-yl)glycerol 3-phosphate. N-(5'-Phospho-D-1'-ribulosylformimino)-5-amino-1-(5''-phospho-D-ribosyl)-4-imidazolecarboxamide + L-Glutamine <=> D-erythro-1-(Imidazol-4-yl)glycerol 3-phosphate + 1-(5'-Phosphoribosyl)-5-amino-4-imidazolecarboxamide + L-Glutamate (R04558, EC 4.3.2.10). Catalysed by imidazole glycerol-phosphate synthase subunit HisF: hisF (NLY38_23510); imidazole glycerol-phosphate synthase subunit HisH: hisH (NLY38_23525).
Step 6: D-erythro-1-(Imidazol-4-yl)glycerol 3-phosphate <=> 3-(Imidazol-4-yl)-2-oxopropyl phosphate. D-erythro-1-(Imidazol-4-yl)glycerol 3-phosphate <=> 3-(Imidazol-4-yl)-2-oxopropyl phosphate + H2O (R03457, EC 4.2.1.19). Catalysed by imidazoleglycerol-phosphate dehydratase: hisB (NLY38_23530).
Step 7: 3-(Imidazol-4-yl)-2-oxopropyl phosphate <=> L-Histidinol phosphate. L-Histidinol phosphate + 2-Oxoglutarate <=> 3-(Imidazol-4-yl)-2-oxopropyl phosphate + L-Glutamate (R03243, EC 2.6.1.9). Catalysed by histidinol-phosphate aminotransferase: hisC (NLY38_04480), hisC (NLY38_15705).
Step 8: L-Histidinol phosphate <=> L-Histidinol. Reaction R03013.
Step 9: L-Histidinol <=> L-Histidinal. L-Histidinol + NAD+ <=> L-Histidinal + NADH + H+ (R03012, EC 1.1.1.23). Catalysed by histidinol dehydrogenase: hisD (NLY38_04475).
Step 10: L-Histidinal <=> L-Histidine. L-Histidinal + H2O + NAD+ <=> L-Histidine + NADH + H+ (R01163, EC 1.1.1.23). Catalysed by histidinol dehydrogenase: hisD.

Deoxyribonucleotide biosynthesis, ADP/GDP/CDP/UDP => dATP/dGTP/dCTP/dUTP (module M00053, complete in this genome):
Step 1: ADP <=> dADP. dADP + Thioredoxin disulfide + H2O <=> Thioredoxin + ADP (R02017, EC 1.17.4.1). Catalysed by ribonucleoside-diphosphate reductase alpha chain: NLY38_06800; ribonucleoside-diphosphate reductase beta chain: NLY38_06795.
Step 2: dADP <=> dATP. ATP + dADP <=> ADP + dATP (R01137, EC 2.7.4.6). Catalysed by nucleoside-diphosphate kinase: ndk (NLY38_19970).
Step 3: New starting compound: GDP <=> dGDP. dGDP + Thioredoxin disulfide + H2O <=> GDP + Thioredoxin (R02019, EC 1.17.4.1). Catalysed by ribonucleoside-diphosphate reductase alpha chain: NLY38_06800; ribonucleoside-diphosphate reductase beta chain: NLY38_06795.
Step 4: dGDP <=> dGTP. ATP + dGDP <=> ADP + dGTP (R01857, EC 2.7.4.6). Catalysed by nucleoside-diphosphate kinase: ndk.
Step 5: New starting compound: CDP <=> dCDP. dCDP + Thioredoxin disulfide + H2O <=> Thioredoxin + CDP (R02024, EC 1.17.4.1). Catalysed by ribonucleoside-diphosphate reductase alpha chain: NLY38_06800; ribonucleoside-diphosphate reductase beta chain: NLY38_06795.
Step 6: dCDP <=> dCTP. ATP + dCDP <=> ADP + dCTP (R02326, EC 2.7.4.6). Catalysed by nucleoside-diphosphate kinase: ndk.
Step 7: New starting compound: UDP <=> dUDP. dUDP + Thioredoxin disulfide + H2O <=> Thioredoxin + UDP (R02018, EC 1.17.4.1). Catalysed by ribonucleoside-diphosphate reductase alpha chain: NLY38_06800; ribonucleoside-diphosphate reductase beta chain: NLY38_06795.
Step 8: dUDP <=> dUTP. ATP + dUDP <=> ADP + dUTP (R02331, EC 2.7.4.6). Catalysed by nucleoside-diphosphate kinase: ndk.

Heme biosynthesis, plants and bacteria, glutamate => heme (module M00121, complete in this genome):
Step 1: L-Glutamate <=> L-Glutamyl-tRNA(Glu). tRNA(Glu) + L-Glutamate + ATP <=> L-Glutamyl-tRNA(Glu) + Diphosphate + AMP (R05578, EC 6.1.1.17). Catalysed by glutamyl-tRNA synthetase: gltX (NLY38_09305).
Step 2: L-Glutamyl-tRNA(Glu) <=> (S)-4-Amino-5-oxopentanoate. L-Glutamyl-tRNA(Glu) + NADPH + H+ <=> (S)-4-Amino-5-oxopentanoate + tRNA(Glu) + NADP+ (R04109, EC 1.2.1.70). Catalysed by glutamyl-tRNA reductase: hemA (NLY38_05460).
Step 3: (S)-4-Amino-5-oxopentanoate <=> 5-Aminolevulinate. Reaction R02272.
Step 4: 5-Aminolevulinate <=> Porphobilinogen. 2 5-Aminolevulinate <=> Porphobilinogen + 2 H2O (R00036, EC 4.2.1.24). Catalysed by porphobilinogen synthase: hemB (NLY38_01550).
Step 5: Porphobilinogen <=> Hydroxymethylbilane. 4 Porphobilinogen + H2O <=> Hydroxymethylbilane + 4 Ammonia (R00084, EC 2.5.1.61). Catalysed by hydroxymethylbilane synthase: hemC (NLY38_01455).
Step 6: Hydroxymethylbilane <=> Uroporphyrinogen III. Reaction R03165.
Step 7: Uroporphyrinogen III <=> Coproporphyrinogen III. Uroporphyrinogen III <=> Coproporphyrinogen III + 4 CO2 (R03197, EC 4.1.1.37). Catalysed by uroporphyrinogen decarboxylase: hemE (NLY38_02755).
Step 8: Coproporphyrinogen III <=> Protoporphyrinogen IX. Coproporphyrinogen III + Oxygen <=> Protoporphyrinogen IX + 2 CO2 + 2 H2O (R03220, EC 1.3.3.3). Catalysed by coproporphyrinogen III oxidase: hemF (NLY38_00285). Alternatively: Coproporphyrinogen III + 2 S-Adenosyl-L-methionine <=> Protoporphyrinogen IX + 2 CO2 + 2 L-Methionine + 2 5'-Deoxyadenosine (R06895, EC 1.3.98.3). Catalysed by oxygen-independent coproporphyrinogen III oxidase: hemN (NLY38_09945).
Step 9: Protoporphyrinogen IX <=> Protoporphyrin. Reaction R03222 or R09489 or R12605.
Step 10: Protoporphyrin <=> Heme. Protoporphyrin + Fe2+ <=> Heme + 2 H+ (R00310, EC 4.98.1.1). Catalysed by protoporphyrin/coproporphyrin ferrochelatase: hemH (NLY38_05550).

PreQ1 biosynthesis, GTP => 7-Aminomethyl-7-deazaguanine (module M00988, complete in this genome):
Step 1: GTP <=> Formamidopyrimidine nucleoside triphosphate. GTP + H2O <=> Formamidopyrimidine nucleoside triphosphate (R00428, EC 3.5.4.16). Catalysed by GTP cyclohydrolase IA: folE (NLY38_09250), folE (NLY38_19205); GTP cyclohydrolase IB: folE2 (NLY38_24990).
Step 2: Formamidopyrimidine nucleoside triphosphate <=> 2,5-Diaminopyrimidine nucleoside triphosphate. Formamidopyrimidine nucleoside triphosphate + H2O <=> 2,5-Diaminopyrimidine nucleoside triphosphate + Formate (R05046, EC 3.5.4.16). Catalysed by GTP cyclohydrolase IA: folE; GTP cyclohydrolase IB: folE2.
Step 3: 2,5-Diaminopyrimidine nucleoside triphosphate <=> 2,5-Diamino-6-(5'-triphosphoryl-3',4'-trihydroxy-2'-oxopentyl)-amino-4-oxopyrimidine (R05048, EC 3.5.4.16). Catalysed by GTP cyclohydrolase IA: folE; GTP cyclohydrolase IB: folE2.
Step 4: 2,5-Diamino-6-(5'-triphosphoryl-3',4'-trihydroxy-2'-oxopentyl)-amino-4-oxopyrimidine <=> 7,8-Dihydroneopterin 3'-triphosphate. 7,8-Dihydroneopterin 3'-triphosphate + H2O <=> 2,5-Diamino-6-(5'-triphosphoryl-3',4'-trihydroxy-2'-oxopentyl)-amino-4-oxopyrimidine (R04639, EC 3.5.4.16). Catalysed by GTP cyclohydrolase IA: folE; GTP cyclohydrolase IB: folE2.
Step 5: 7,8-Dihydroneopterin 3'-triphosphate <=> 6-Carboxy-5,6,7,8-tetrahydropterin. 7,8-Dihydroneopterin 3'-triphosphate + H2O <=> 6-Carboxy-5,6,7,8-tetrahydropterin + Acetaldehyde + Triphosphate (R09959, EC 4.1.2.50). Catalysed by 6-pyruvoyltetrahydropterin/6-carboxytetrahydropterin synthase: queD (NLY38_14105).
Step 6: 6-Carboxy-5,6,7,8-tetrahydropterin <=> 7-Carboxy-7-carbaguanine. 6-Carboxy-5,6,7,8-tetrahydropterin <=> 7-Carboxy-7-carbaguanine + Ammonia (R10002, EC 4.3.99.3). Catalysed by 7-carboxy-7-deazaguanine synthase: queE (NLY38_06440).
Step 7: 7-Carboxy-7-carbaguanine <=> 7-Cyano-7-carbaguanine. 2 ATP + Ammonia + 7-Carboxy-7-carbaguanine <=> 2 AMP + 2 Diphosphate + 7-Cyano-7-carbaguanine (R09978, EC 6.3.4.20). Catalysed by 7-cyano-7-deazaguanine synthase: queC (NLY38_06445).
Step 8: 7-Cyano-7-carbaguanine <=> 7-Aminomethyl-7-carbaguanine. 7-Aminomethyl-7-carbaguanine + 2 NADP+ <=> 7-Cyano-7-carbaguanine + 2 NADPH + 2 H+ (R07605, EC 1.7.1.13). Catalysed by 7-cyano-7-deazaguanine reductase: queF (NLY38_14865).

Citrate cycle, first carbon oxidation, oxaloacetate => 2-oxoglutarate (module M00010, complete in this genome):
Step 1: Oxaloacetate + Acetyl-CoA <=> Citrate. Citrate + CoA <=> Acetyl-CoA + H2O + Oxaloacetate (R00351, EC 2.3.3.1, 2.3.3.5). Catalysed by citrate synthase: gltA (NLY38_10455); 2-methylcitrate synthase: prpC (NLY38_13530).
Step 2: Citrate <=> Isocitrate. Citrate <=> cis-Aconitate + H2O (R01325, EC 4.2.1.3). Catalysed by aconitate hydratase 2 / 2-methylisocitrate dehydratase: acnB (NLY38_10120); aconitate hydratase A / 2-methylisocitrate dehydratase: acnA (NLY38_15490). Then: Isocitrate <=> cis-Aconitate + H2O (R01900, EC 4.2.1.3). Catalysed by aconitate hydratase 2 / 2-methylisocitrate dehydratase: acnB; aconitate hydratase A / 2-methylisocitrate dehydratase: acnA. Alternatively: Citrate <=> Isocitrate (R01324, EC 4.2.1.3). Catalysed by aconitate hydratase 2 / 2-methylisocitrate dehydratase: acnB; aconitate hydratase A / 2-methylisocitrate dehydratase: acnA.
Step 3: Isocitrate <=> 2-Oxoglutarate. Isocitrate + NADP+ <=> Oxalosuccinate + NADPH + H+ (R01899, EC 1.1.1.42). Catalysed by isocitrate dehydrogenase: NLY38_11015. Then: Oxalosuccinate <=> 2-Oxoglutarate + CO2 (R00268, EC 1.1.1.42). Catalysed by isocitrate dehydrogenase: NLY38_11015. Alternatively: Isocitrate + NADP+ <=> 2-Oxoglutarate + CO2 + NADPH + H+ (R00267, EC 1.1.1.42). Catalysed by isocitrate dehydrogenase: NLY38_11015.

Gluconeogenesis, oxaloacetate => fructose-6P (module M00003, complete in this genome):
Step 1: Oxaloacetate <=> Phosphoenolpyruvate. ATP + Oxaloacetate <=> ADP + Phosphoenolpyruvate + CO2 (R00341, EC 4.1.1.49). Catalysed by phosphoenolpyruvate carboxykinase (ATP): NLY38_01895.
Step 2: Phosphoenolpyruvate <=> 2-Phospho-D-glycerate. 2-Phospho-D-glycerate <=> Phosphoenolpyruvate + H2O (R00658, EC 4.2.1.11). Catalysed by enolase 1/2/3: eno (NLY38_07525).
Step 3: 2-Phospho-D-glycerate <=> 3-Phospho-D-glycerate (R01518, EC 5.4.2.12). Catalysed by 2,3-bisphosphoglycerate-independent phosphoglycerate mutase: gpmI (NLY38_23480).
Step 4: 3-Phospho-D-glycerate <=> 3-Phospho-D-glyceroyl phosphate. Reaction R01512.
Step 5: 3-Phospho-D-glyceroyl phosphate <=> D-Glyceraldehyde 3-phosphate. D-Glyceraldehyde 3-phosphate + Orthophosphate + NAD+ <=> 3-Phospho-D-glyceroyl phosphate + NADH + H+ (R01061, EC 1.2.1.12). Catalysed by glyceraldehyde 3-phosphate dehydrogenase (phosphorylating): gap (NLY38_06600).
Step 6: D-Glyceraldehyde 3-phosphate <=> Glycerone phosphate (R01015, EC 5.3.1.1). Catalysed by triosephosphate isomerase (TIM): tpiA (NLY38_20530).
Step 7: Glycerone phosphate + D-Glyceraldehyde 3-phosphate <=> D-Fructose 1,6-bisphosphate. D-Fructose 1,6-bisphosphate <=> Glycerone phosphate + D-Glyceraldehyde 3-phosphate (R01068, EC 4.1.2.13). Catalysed by fructose-bisphosphate aldolase, class II: fba (NLY38_02240).
Step 8: D-Fructose 1,6-bisphosphate <=> D-Fructose 6-phosphate. D-Fructose 1,6-bisphosphate + H2O <=> D-Fructose 6-phosphate + Orthophosphate (R00762, EC 3.1.3.11). Catalysed by fructose-1,6-bisphosphatase I: NLY38_02535.

Ubiquinone biosynthesis, prokaryotes, chorismate (+ polyprenyl-PP) => ubiquinol (module M00117, complete in this genome):
Step 1: Chorismate <=> 4-Hydroxybenzoate. Reaction R01302.
Step 2: 4-Hydroxybenzoate + all-trans-Polyprenyl diphosphate <=> 4-Hydroxy-3-polyprenylbenzoate. all-trans-Polyprenyl diphosphate + 4-Hydroxybenzoate <=> 4-Hydroxy-3-polyprenylbenzoate + Diphosphate (R05000, EC 2.5.1.39). Catalysed by 4-hydroxybenzoate polyprenyltransferase: ubiA (NLY38_24290).
Step 3: 4-Hydroxy-3-polyprenylbenzoate <=> 2-Polyprenylphenol. 2-Polyprenylphenol + CO2 <=> 4-Hydroxy-3-polyprenylbenzoate (R04985, EC 4.1.1.98). Catalysed by 4-hydroxy-3-polyprenylbenzoate decarboxylase: ubiD (NLY38_01605); flavin prenyltransferase: ubiX (NLY38_21545).
Step 4: 2-Polyprenylphenol <=> 2-Polyprenyl-6-hydroxyphenol. Reaction R08768.
Step 5: 2-Polyprenyl-6-hydroxyphenol <=> 2-Polyprenyl-6-methoxyphenol. 2-Polyprenyl-6-hydroxyphenol + S-Adenosyl-L-methionine <=> 2-Polyprenyl-6-methoxyphenol + S-Adenosyl-L-homocysteine (R08769, EC 2.1.1.222). Catalysed by 2-polyprenyl-6-hydroxyphenyl methylase / 3-demethylubiquinone-9 3-methyltransferase: ubiG (NLY38_15735).
Step 6: 2-Polyprenyl-6-methoxyphenol <=> 2-Methoxy-6-all-trans-polyprenyl-1,4-benzoquinol. 2-Polyprenyl-6-methoxyphenol + Oxygen <=> 2-Methoxy-6-all-trans-polyprenyl-1,4-benzoquinol + H2O (R12658, EC 1.14.13.-). Catalysed by 2-octaprenyl-6-methoxyphenol hydroxylase: ubiH (NLY38_01685).
Step 7: 2-Methoxy-6-all-trans-polyprenyl-1,4-benzoquinol <=> 5-Methoxy-2-methyl-3-(all-trans-polyprenyl)benzene-1,4-diol. S-Adenosyl-L-methionine + 2-Methoxy-6-all-trans-polyprenyl-1,4-benzoquinol <=> S-Adenosyl-L-homocysteine + 5-Methoxy-2-methyl-3-(all-trans-polyprenyl)benzene-1,4-diol (R09737, EC 2.1.1.201). Catalysed by demethylmenaquinone methyltransferase / 2-methoxy-6-polyprenyl-1,4-benzoquinol methylase: ubiE (NLY38_02610).
Step 8: 5-Methoxy-2-methyl-3-(all-trans-polyprenyl)benzene-1,4-diol <=> 3-Demethylubiquinol. 5-Methoxy-2-methyl-3-(all-trans-polyprenyl)benzene-1,4-diol + Reduced acceptor + Oxygen <=> 3-Demethylubiquinol + Acceptor + H2O (R12067, EC 1.14.99.60). Catalysed by 3-demethoxyubiquinol 3-hydroxylase: coq7 (NLY38_22170).
Step 9: 3-Demethylubiquinol <=> Ubiquinol. S-Adenosyl-L-methionine + 3-Demethylubiquinol <=> S-Adenosyl-L-homocysteine + Ubiquinol (R12657, EC 2.1.1.64). Catalysed by 2-polyprenyl-6-hydroxyphenyl methylase / 3-demethylubiquinone-9 3-methyltransferase: ubiG.

Pyridoxal phosphate biosynthesis, erythrose-4P => pyridoxal-P (module M00124, complete in this genome):
Step 1: D-Erythrose 4-phosphate <=> 4-Phospho-D-erythronate. D-Erythrose 4-phosphate + NAD+ + H2O <=> 4-Phospho-D-erythronate + NADH + H+ (R01825, EC 1.2.1.72). Catalysed by D-erythrose 4-phosphate dehydrogenase: epd (NLY38_02220).
Step 2: 4-Phospho-D-erythronate <=> 2-Oxo-3-hydroxy-4-phosphobutanoate. 4-Phospho-D-erythronate + NAD+ <=> 2-Oxo-3-hydroxy-4-phosphobutanoate + NADH + H+ (R04210, EC 1.1.1.290). Catalysed by erythronate-4-phosphate dehydrogenase: pdxB (NLY38_15465).
Step 3: 2-Oxo-3-hydroxy-4-phosphobutanoate <=> O-Phospho-4-hydroxy-L-threonine. O-Phospho-4-hydroxy-L-threonine + 2-Oxoglutarate <=> 2-Oxo-3-hydroxy-4-phosphobutanoate + L-Glutamate (R05085, EC 2.6.1.52). Catalysed by phosphoserine aminotransferase: serC (NLY38_15715).
Step 4: O-Phospho-4-hydroxy-L-threonine <=> 2-Amino-3-oxo-4-phosphonooxybutyrate. O-Phospho-4-hydroxy-L-threonine + NAD+ <=> 2-Amino-3-oxo-4-phosphonooxybutyrate + NADH + H+ (R05681, EC 1.1.1.262). Catalysed by 4-hydroxythreonine-4-phosphate dehydrogenase: pdxA (NLY38_22275).
Step 5: 2-Amino-3-oxo-4-phosphonooxybutyrate <=> 3-Amino-2-oxopropyl phosphate. 2-Amino-3-oxo-4-phosphonooxybutyrate <=> 3-Amino-2-oxopropyl phosphate + CO2 (R07406, EC 1.1.1.262). Catalysed by 4-hydroxythreonine-4-phosphate dehydrogenase: pdxA.
Step 6: 3-Amino-2-oxopropyl phosphate <=> Pyridoxine phosphate. 3-Amino-2-oxopropyl phosphate + 1-Deoxy-D-xylulose 5-phosphate <=> Pyridoxine phosphate + Orthophosphate + 2 H2O (R05838, EC 2.6.99.2). Catalysed by pyridoxine 5-phosphate synthase: pdxJ (NLY38_17750).
Step 7: Pyridoxine phosphate <=> Pyridoxal phosphate. Pyridoxine phosphate + Oxygen <=> Hydrogen peroxide + Pyridoxal phosphate (R00278, EC 1.4.3.5). Catalysed by pyridoxamine 5'-phosphate oxidase: pdxH (NLY38_17960).

UDP-MurNAc biosynthesis, Fru-6P => UDP-MurNAc (module M00995, complete in this genome):
Step 1: D-Fructose 6-phosphate <=> D-Glucosamine 6-phosphate. L-Glutamine + D-Fructose 6-phosphate <=> L-Glutamate + D-Glucosamine 6-phosphate (R00768, EC 2.6.1.16). Catalysed by glutamine---fructose-6-phosphate transaminase (isomerizing): glmS (NLY38_25330).
Step 2: D-Glucosamine 6-phosphate <=> alpha-D-Glucosamine 1-phosphate. alpha-D-Glucosamine 1-phosphate <=> D-Glucosamine 6-phosphate (R02060, EC 5.4.2.10). Catalysed by phosphoglucosamine mutase: glmM (NLY38_20535).
Step 3: alpha-D-Glucosamine 1-phosphate <=> N-Acetyl-alpha-D-glucosamine 1-phosphate. Acetyl-CoA + alpha-D-Glucosamine 1-phosphate <=> CoA + N-Acetyl-alpha-D-glucosamine 1-phosphate (R05332, EC 2.3.1.157). Catalysed by bifunctional UDP-N-acetylglucosamine pyrophosphorylase / glucosamine-1-phosphate N-acetyltransferase: glmU (NLY38_25345).
Step 4: N-Acetyl-alpha-D-glucosamine 1-phosphate <=> UDP-N-acetyl-alpha-D-glucosamine. UTP + N-Acetyl-alpha-D-glucosamine 1-phosphate <=> Diphosphate + UDP-N-acetyl-alpha-D-glucosamine (R00416, EC 2.7.7.23). Catalysed by bifunctional UDP-N-acetylglucosamine pyrophosphorylase / glucosamine-1-phosphate N-acetyltransferase: glmU.
Step 5: UDP-N-acetyl-alpha-D-glucosamine <=> UDP-N-acetyl-3-(1-carboxyvinyl)-D-glucosamine. Phosphoenolpyruvate + UDP-N-acetyl-alpha-D-glucosamine <=> UDP-N-acetyl-3-(1-carboxyvinyl)-D-glucosamine + Orthophosphate (R00660, EC 2.5.1.7). Catalysed by UDP-N-acetylglucosamine 1-carboxyvinyltransferase: murA (NLY38_04465).
Step 6: UDP-N-acetyl-3-(1-carboxyvinyl)-D-glucosamine <=> UDP-N-acetylmuramate. UDP-N-acetylmuramate + NAD+ <=> UDP-N-acetyl-3-(1-carboxyvinyl)-D-glucosamine + NADH + H+ (R03191, EC 1.3.1.98). Catalysed by UDP-N-acetylmuramate dehydrogenase: murB (NLY38_17055). Alternatively: UDP-N-acetylmuramate + NADP+ <=> UDP-N-acetyl-3-(1-carboxyvinyl)-D-glucosamine + NADPH + H+ (R03192, EC 1.3.1.98). Catalysed by UDP-N-acetylmuramate dehydrogenase: murB.

Shikimate pathway, phosphoenolpyruvate + erythrose-4P => chorismate (module M00022, complete in this genome):
Step 1: Phosphoenolpyruvate + D-Erythrose 4-phosphate <=> 2-Dehydro-3-deoxy-D-arabino-heptonate 7-phosphate. Phosphoenolpyruvate + D-Erythrose 4-phosphate + H2O <=> 2-Dehydro-3-deoxy-D-arabino-heptonate 7-phosphate + Orthophosphate (R01826, EC 2.5.1.54). Catalysed by 3-deoxy-7-phosphoheptulonate synthase: NLY38_08085, NLY38_10250, NLY38_13290.
Step 2: 2-Dehydro-3-deoxy-D-arabino-heptonate 7-phosphate <=> 3-Dehydroquinate. 2-Dehydro-3-deoxy-D-arabino-heptonate 7-phosphate <=> 3-Dehydroquinate + Orthophosphate (R03083, EC 4.2.3.4). Catalysed by 3-dehydroquinate synthase: aroB (NLY38_02735).
Step 3: 3-Dehydroquinate <=> 3-Dehydroshikimate. 3-Dehydroquinate <=> 3-Dehydroshikimate + H2O (R03084, EC 4.2.1.10). Catalysed by 3-dehydroquinate dehydratase II: aroQ (NLY38_03600).
Step 4: 3-Dehydroshikimate <=> Shikimate. Shikimate + NADP+ <=> 3-Dehydroshikimate + NADPH + H+ (R02413, EC 1.1.1.25). Catalysed by shikimate dehydrogenase: aroE (NLY38_00290).
Step 5: Shikimate <=> Shikimate 3-phosphate. ATP + Shikimate <=> ADP + Shikimate 3-phosphate (R02412, EC 2.7.1.71). Catalysed by shikimate kinase: aroK (NLY38_02730).
Step 6: Shikimate 3-phosphate <=> 5-O-(1-Carboxyvinyl)-3-phosphoshikimate. Reaction R03460.
Step 7: 5-O-(1-Carboxyvinyl)-3-phosphoshikimate <=> Chorismate. 5-O-(1-Carboxyvinyl)-3-phosphoshikimate <=> Chorismate + Orthophosphate (R01714, EC 4.2.3.5). Catalysed by chorismate synthase: aroC (NLY38_15580).

Pyrimidine deoxyribonucleotide biosynthesis, UDP => dTTP (module M00938, complete in this genome):
Step 1: UDP <=> dUDP. Reaction R02018 (NLY38_06800, NLY38_06795), as in step 7 of module M00053.
Step 2: dUDP <=> dUTP. Reaction R02331 (ndk), as in step 8 of module M00053.
Step 3: dUTP <=> dUMP. dUTP + H2O <=> dUMP + Diphosphate (R02100, EC 3.6.1.23). Catalysed by dUTP diphosphatase: dut (NLY38_24130).
Step 4: dUMP <=> dTMP. dUMP + 5,10-Methylenetetrahydrofolate <=> Dihydrofolate + dTMP (R02101, EC 2.1.1.45). Catalysed by thymidylate synthase: NLY38_23275.
Step 5: dTMP <=> dTDP. ATP + dTMP <=> ADP + dTDP (R02094, EC 2.7.4.9). Catalysed by dTMP kinase: tmk (NLY38_16980).
Step 6: dTDP <=> dTTP. ATP + dTDP <=> ADP + dTTP (R02093, EC 2.7.4.6). Catalysed by nucleoside-diphosphate kinase: ndk.

Adenine ribonucleotide degradation, AMP => Urate (module M00958, complete in this genome):
Step 1: AMP <=> IMP. Reaction R00181.
Step 2: IMP <=> Inosine. IMP + H2O <=> Inosine + Orthophosphate (R01126, EC 3.1.3.5, 3.1.3.-). Catalysed by 5'-nucleotidase: NLY38_10270; 5'/3'-nucleotidase: surE (NLY38_07570); 5'-nucleotidase / UDP-sugar diphosphatase: NLY38_05275; GMP/IMP 5'-nucleotidase: yrfG (NLY38_02015).
Step 3: From the substrate of step 1: AMP <=> Adenosine. AMP + H2O <=> Adenosine + Orthophosphate (R00183, EC 3.1.3.5). Catalysed by 5'-nucleotidase: NLY38_10270; 5'/3'-nucleotidase: surE; 5'-nucleotidase / UDP-sugar diphosphatase: NLY38_05275.
Step 4: Adenosine <=> Inosine. Adenosine + H2O <=> Inosine + Ammonia (R01560, EC 3.5.4.4). Catalysed by purine-nucleoside/S-methyl-5'-thioadenosine phosphorylase / adenosine deaminase: pgeF (NLY38_04910).
Step 5: Inosine <=> Hypoxanthine. Inosine + Orthophosphate <=> Hypoxanthine + alpha-D-Ribose 1-phosphate (R01863, EC 2.4.2.1). Catalysed by purine-nucleoside/S-methyl-5'-thioadenosine phosphorylase / adenosine deaminase: pgeF; purine/pyrimidine-nucleoside phosphorylase: NLY38_10430.
Step 6: Hypoxanthine <=> Xanthine. Hypoxanthine + NAD+ + H2O <=> Xanthine + NADH + H+ (R01768, EC 1.17.1.4). Catalysed by xanthine dehydrogenase YagR molybdenum-binding subunit: NLY38_12125; xanthine dehydrogenase small subunit: xdhA (NLY38_09215); xanthine dehydrogenase large subunit: xdhB (NLY38_09210).
Step 7: Xanthine <=> Urate. Xanthine + NAD+ + H2O <=> Urate + NADH + H+ (R02103, EC 1.17.1.4). Catalysed by xanthine dehydrogenase YagR molybdenum-binding subunit: NLY38_12125; xanthine dehydrogenase small subunit: xdhA; xanthine dehydrogenase large subunit: xdhB.

Methylcitrate cycle (module M00982, complete in this genome):
Step 1: Oxaloacetate + Propanoyl-CoA <=> 2-Methylcitrate. 2-Methylcitrate + CoA <=> Propanoyl-CoA + Oxaloacetate + H2O (R00931, EC 2.3.3.5). Catalysed by 2-methylcitrate synthase: prpC.
Step 2: 2-Methylcitrate <=> 2-Methyl-trans-aconitate. 2-Methylcitrate <=> 2-Methyl-trans-aconitate + H2O (R11263, EC 4.2.1.117). Catalysed by 2-methylcitrate dehydratase (2-methyl-trans-aconitate forming): acnD (NLY38_13525).
Step 3: 2-Methyl-trans-aconitate <=> (Z)-But-2-ene-1,2,3-tricarboxylate (R11264, EC 5.3.3.-). Catalysed by 2-methylaconitate isomerase: prpF (NLY38_13520).
Step 4: (Z)-But-2-ene-1,2,3-tricarboxylate <=> (2S,3R)-3-Hydroxybutane-1,2,3-tricarboxylate. (2S,3R)-3-Hydroxybutane-1,2,3-tricarboxylate <=> (Z)-But-2-ene-1,2,3-tricarboxylate + H2O (R04425, EC 4.2.1.99). Catalysed by aconitate hydratase 2 / 2-methylisocitrate dehydratase: acnB; aconitate hydratase A / 2-methylisocitrate dehydratase: acnA.
Step 5: (2S,3R)-3-Hydroxybutane-1,2,3-tricarboxylate <=> Succinate. (2S,3R)-3-Hydroxybutane-1,2,3-tricarboxylate <=> Pyruvate + Succinate (R00409, EC 4.1.3.30). Catalysed by methylisocitrate lyase: prpB (NLY38_13535).
Step 6: Succinate <=> Fumarate. Quinone + Succinate <=> Hydroquinone + Fumarate (R02164, EC 1.3.5.1). Catalysed by succinate dehydrogenase flavoprotein subunit: sdhA (NLY38_10470); succinate dehydrogenase cytochrome b subunit: sdhC (NLY38_10460); succinate dehydrogenase membrane anchor subunit: sdhD (NLY38_10465).
Step 7: Fumarate <=> (S)-Malate. Reaction R01082.
Step 8: (S)-Malate <=> Oxaloacetate. Reaction R00342 or R00361.

Tryptophan biosynthesis, chorismate => tryptophan (module M00023, complete in this genome):
Step 1: Chorismate <=> Anthranilate. Chorismate + Ammonia <=> Anthranilate + Pyruvate + H2O (R00985, EC 4.1.3.27). Catalysed by anthranilate synthase component I: trpE (NLY38_22200); anthranilate synthase component II: NLY38_22195. Alternatively: Chorismate + L-Glutamine <=> Anthranilate + Pyruvate + L-Glutamate (R00986, EC 4.1.3.27). Catalysed by anthranilate synthase component I: trpE; anthranilate synthase component II: NLY38_22195.
Step 2: Anthranilate <=> N-(5-Phospho-D-ribosyl)anthranilate. N-(5-Phospho-D-ribosyl)anthranilate + Diphosphate <=> Anthranilate + 5-Phospho-alpha-D-ribose 1-diphosphate (R01073, EC 2.4.2.18). Catalysed by anthranilate phosphoribosyltransferase: trpD (NLY38_22190).
